One subsystem of filtered-Reactions.tbl (DriesClose/Validation-PaRMMoSaHN), a genome-scale metabolic model of an organism or community that the file does not name: 13 reactions and 6 genes.

- H+ + NADH + Menaquinone 7 → NAD + mql7 in the cytosol. quinone reductase (EC 7.1.1.2, 1.6.5.3), encoded by HFBJIN_11105.
- H+ + NADH + Q → NAD + QH2 in the cytosol. NADH:ubiquinone oxidoreductase (EC 7.1.1.2, 1.6.5.3), encoded by (HFBJIN_15510 and HFBJIN_15515 and HFBJIN_15520 and HFBJIN_15540 and HFBJIN_20885) or HFBJIN_11105.
- 5 H+ [cytosol] + NADH [cytosol] + Ubiquinone-8 [cytosol] ⇌ NAD [cytosol] + 4 H+ [extracellular space] + Ubiquinol-8 [cytosol]. NADH dehydrogenase (ubiquinone-8 & 3 protons) (periplasm) (EC 7.1.1.2, 1.6.5.3), encoded by HFBJIN_11105.
- H+ + NADH + Ubiquinone-8 → NAD + Ubiquinol-8 in the cytosol. dihydronicotinamide adenine dinucleotide-coenzyme Q reductase (EC 7.1.1.2, 1.6.5.3), encoded by HFBJIN_11105.
- H+ + NADH + Ubiquinone-6 → NAD + Ubiquinol-6 in the cytosol. Complex I dehydrogenase (EC 7.1.1.2, 1.6.5.3), encoded by HFBJIN_11105.
- 5 H+ [cytosol] + NADH [cytosol] + Menaquinone 7 [cytosol] → NAD [cytosol] + 4 H+ [extracellular space] + mql7 [cytosol]. NADH dehydrogenase (menaquinone-7 & 4 protons) (EC 7.1.1.2, 1.6.5.3), encoded by HFBJIN_11105.
- 5 H+ [cytosol] + NADH [cytosol] + methylmenaquinone 7 [cytosol] ⇌ NAD [cytosol] + 4 H+ [extracellular space] + methymenaquinol 7 [cytosol]. NADH dehydrogenase (methylmenaquinone-7 & 4 protons) (EC 7.1.1.2, 1.6.5.3), encoded by HFBJIN_11105.
- H+ + NADH + Menaquinone 8 → NAD + Menaquinol 8 in the cytosol. NADH dehydrogenase (menaquinone-8 & 0 protons) (EC 7.1.1.2, 1.6.5.3), encoded by HFBJIN_11105.
- NAD [cytosol] + 3 H+ [extracellular space] + Menaquinol 8 [cytosol] → 4 H+ [cytosol] + NADH [cytosol] + Menaquinone 8 [cytosol]. NADH dehydrogenase (menaquinone-8 & 3 protons) (periplasm) (EC 7.1.1.2, 1.6.5.3), encoded by HFBJIN_11105.
- 3 H+ [cytosol] + NADH [cytosol] + Menaquinone 8 [cytosol] → NAD [cytosol] + 2 H+ [extracellular space] + Menaquinol 8 [cytosol]. NADH dehydrogenase (menaquinone-8 & 2 protons) (EC 7.1.1.2, 1.6.5.3), encoded by HFBJIN_11105.
- NAD [cytosol] + 3 H+ [extracellular space] + 2-Demethylmenaquinol 8 [cytosol] → 4 H+ [cytosol] + NADH [cytosol] + 2-Demethylmenaquinone 8 [cytosol]. NADH dehydrogenase (demethylmenaquinone-8 & 3 protons) (periplasm) (EC 7.1.1.2, 1.6.5.3), encoded by HFBJIN_11105.
- H+ + NADH + 2-Demethylmenaquinone 8 → NAD + 2-Demethylmenaquinol 8 in the cytosol. quinone reductase (EC 7.1.1.2, 1.6.5.3), encoded by HFBJIN_11105.
- 3.8 H+ [cytosol] + NADH [cytosol] + 2-Demethylmenaquinone 8 [cytosol] → NAD [cytosol] + 2.8 H+ [extracellular space] + 2-Demethylmenaquinol 8 [cytosol]. NADH dehydrogenase (demethylmenaquinone-8 & 2.8 protons) (EC 7.1.1.2, 1.6.5.3), encoded by HFBJIN_11105.

Genes: HFBJIN_11105, HFBJIN_15510, HFBJIN_15515, HFBJIN_15520, HFBJIN_15540, HFBJIN_20885

Subsystem: NADH to cytochrome bd oxidase electron transfer I